D-Glutamine and D-glutamate metabolism in Lacticaseibacillus paracasei
Subsystem of Lactobacillus paracasei strain RI-210 (Tjmoutinho/Lactobacillus), a genome-scale metabolic model of Lacticaseibacillus paracasei. It holds 3 reactions and 3 genes.
The model file names no subsystems; reactions are grouped by the subsystem or pathway that their identifiers have in BiGG, VMH, KEGG or MetaCyc, so a group may be only a fragment of its pathway.

reaction | equation | compartment | EC | gene rule | PMID
glutamate racemase | L-Glutamate <=> D-Glutamate | cytosol | 5.1.1.3 | 1597__SBML_DOTjSBML_DOT__peg_._681 or 1597__SBML_DOTjSBML_DOT__peg_._562 | -
UDP-N-acetylmuramoyl-L-alanine:D-glutamate ligase(ADP-forming) | ATP + D-Glutamate + UDP-N-acetylmuramoyl-L-alanine => ADP + Phosphate + H+ + UDP-N-acetylmuramoyl-L-alanyl-D-glutamate | cytosol | 6.3.2.9 | 1597__SBML_DOTjSBML_DOT__peg_._1678 | -
UDP-N-acetylmuramate:L-alanine ligase (ADP-forming) | ATP + L-Alanine + UDP-MurNAc => ADP + Phosphate + H+ + UDP-N-acetylmuramoyl-L-alanine | cytosol | 6.3.2.8 | - | -